Drug metabolism - cytochrome P450 in Mycobacterium genavense ATCC 51234
Subsystem of 1408452.3 (emmamglass/ProbioticsAndWomensHealth), a genome-scale metabolic model of Mycobacterium genavense ATCC 51234. It holds 8 reactions and 20 genes.
The model file names no subsystems; reactions are grouped by the subsystem or pathway that their identifiers have in BiGG, VMH, KEGG or MetaCyc, so a group may be only a fragment of its pathway.
The model names genes by KEGG entries, such as sye:Syncc9902_1396. These are probably homologs, not this organism's own genes.

reaction | equation | compartment | EC | gene rule | PMID
rxn11808_c: 4-Glutathionyl Cyclophosphamide Hydrolase | Aldophosphamide + GSH <-> 4-Glutathionyl cyclophosphamide + H2O | cytosol | 2.5.1.18 | sye:Syncc9902_1396 | -
rxn11834_c: 2-phenyl-1,3-propanediol monocarbamate:NAD+ oxidoreductase | 2-Phenyl-1,3-propanediol monocarbamate + NAD <-> 3-Carbamoyl-2-phenylpropionaldehyde + NADH + H+ | cytosol | 1.1.1.1 | tvo:TVG1348694 or scu:SCE1572_42825 or mfj:MFLOJ_58300 or mgo:AFA91_11390 or bmd:BMD_3612 or nfa:NFA_35620 or rpb:RPB_1148 or nox:C5F49_08090 or rle:pRL120042 or mfj:MFLOJ_41770 or gom:D7316_00146 or mdx:BTO20_12475 or toy:FO059_07865 or mfj:MFLOJ_06010 or msm:MSMEG_6616 or bti:BTG_02115 | -
rxn11838_c: 4-hydroxy-5-phenyltetrahydro-1,3-oxazin-2-one:NAD+ oxidoreductase | 4-Hydroxy-5-phenyltetrahydro-1,3-oxazin-2-one + NAD -> 5-Phenyl-1,3-oxazinane-2,4-dione + NADH + H+ | cytosol | 1.1.1.1 | tvo:TVG1348694 or scu:SCE1572_42825 or mfj:MFLOJ_58300 or mgo:AFA91_11390 or bmd:BMD_3612 or nfa:NFA_35620 or rpb:RPB_1148 or nox:C5F49_08090 or rle:pRL120042 or mfj:MFLOJ_41770 or gom:D7316_00146 or mdx:BTO20_12475 or toy:FO059_07865 or mfj:MFLOJ_06010 or msm:MSMEG_6616 or bti:BTG_02115 | -
rxn11809_c: alcophosphamide:NAD+ oxidoreductase | NADH + H+ + Aldophosphamide <-> Alcophosphamide + NAD | cytosol | 1.1.1.1 | tvo:TVG1348694 or scu:SCE1572_42825 or mfj:MFLOJ_58300 or mgo:AFA91_11390 or bmd:BMD_3612 or nfa:NFA_35620 or rpb:RPB_1148 or nox:C5F49_08090 or rle:pRL120042 or mfj:MFLOJ_41770 or gom:D7316_00146 or mdx:BTO20_12475 or toy:FO059_07865 or mfj:MFLOJ_06010 or msm:MSMEG_6616 or bti:BTG_02115 | -
rxn11794_c: tamoxifen,NADPH:oxygen oxidoreductase (N-oxide-forming) | Tamoxifen + NADPH + O2 <-> Tamoxifen N-oxide + H2O + NADP | cytosol | 1.14.13.8 | strd:NI25_35640 or mcht:MCHIJ_44400 | -
rxn12039_c: Demethylcitalopram:Oxygen Oxidoreductase(Deaminating)(Flavin-Containing) | Demethylcitalopram + H2O + O2 -> Methanamine + Citalopram aldehyde + H2O2 | cytosol | 1.4.3.4 | mfj:MFLOJ_47730 | -
rxn12038_c: Citalopram:oxygen oxidoreductase(deaminating)(flavin-containing) | Citalopram + H2O + O2 <-> (CH3)2NH + H2O2 + Citalopram aldehyde | cytosol | 1.4.3.4 | mfj:MFLOJ_47730 | -
rxn11875_c: Didemethylcitalopram:Oxygen Oxidoreductase(Deaminating)(Flavin-Containing) | Didemethylcitalopram + H2O + O2 -> NH3 + H2O2 + Citalopram aldehyde | cytosol | 1.4.3.4 | mfj:MFLOJ_47730 | -